One subsystem of KBase model GCF_000284315.1, a genome-scale metabolic model of Leptospirillum ferrooxidans C2-3: 51 reactions and 10 genes.
The model file names no subsystems; reactions are grouped by the subsystem or pathway that their identifiers have in BiGG, VMH, KEGG or MetaCyc, so a group may be only a fragment of its pathway.

1. sn-Glycerol-3-phosphate:NADP+ 2-oxidoreductase, EC 1.1.1.94
   NADP + Glycerol-3-phosphate <-> NADPH + H+ + Glycerone-phosphate  (cytosol)
   Genes: LFE_RS09620

2. sn-Glycerol-3-phosphate:NAD+ 2-oxidoreductase, EC 1.1.1.8, 1.1.1.94
   NAD + Glycerol-3-phosphate <-> NADH + H+ + Glycerone-phosphate  (cytosol)
   Genes: LFE_RS09620

3. glycerol-3-phosphate acyltransferase (C18:0), EC 2.3.1.15
   H+ + Glycerol-3-phosphate + Octadecanoyl-ACP -> ACP + 1-octadecanoyl-sn-glycerol 3-phosphate  (cytosol)
   Genes: LFE_RS09980 and LFE_RS03865

4. 1-octadecanoyl-sn-glycerol 3-phosphate O-acyltransferase (n-C18:0), EC 2.3.1.51
   2 H+ + Octadecanoyl-ACP + 1-octadecanoyl-sn-glycerol 3-phosphate -> ACP + 1,2-dioctadecanoyl-sn-glycerol 3-phosphate  (cytosol)
   Genes: LFE_RS05265

5. CDP-diacylglycerol synthetase (n-C18:0), EC 2.7.7.41
   CTP + 1,2-dioctadecanoyl-sn-glycerol 3-phosphate <-> PPi + H+ + CDP-1,2-dioctadecanoylglycerol  (cytosol)
   Genes: LFE_RS13225

6. Phosphatidylserine syntase (n-C18:0), EC 2.7.8.8
   L-Serine + CDP-1,2-dioctadecanoylglycerol -> CMP + 2 H+ + phosphatidylserine dioctadecanoyl  (cytosol)
   Genes: LFE_RS12740

7. Phosphatidylserine decarboxylase (n-C18:0), EC 4.1.1.65
   2 H+ + phosphatidylserine dioctadecanoyl <-> CO2 + phosphatidylethanolamine dioctadecanoyl  (cytosol)
   Genes: LFE_RS12745

8. Phosphatidylglycerol synthase (n-C18:0), EC 2.7.8.5
   Glycerol-3-phosphate + CDP-1,2-dioctadecanoylglycerol <-> CMP + Phosphatidylglycerophosphate dioctadecanoyl  (cytosol)
   Genes: LFE_RS04335 and LFE_RS03860

9. phosphatidylglycerol phosphate phosphatase (n-C18:0), EC 3.1.3.27
   H2O + Phosphatidylglycerophosphate dioctadecanoyl -> Phosphate + H+ + Phosphatidylglycerol dioctadecanoyl  (cytosol)
   Genes: LFE_RS07785

10. glycerol-3-phosphate acyltransferase (C12:0), EC 2.3.1.15
   Glycerol-3-phosphate + Dodecanoyl-ACP -> ACP + 1-dodecanoyl-sn-glycerol 3-phosphate  (cytosol)
   Genes: LFE_RS09980 and LFE_RS03865

11. 1-tetradecanoyl-sn-glycerol 3-phosphate O-acyltransferase (n-C12:0), EC 2.3.1.51
   H+ + Dodecanoyl-ACP + 1-dodecanoyl-sn-glycerol 3-phosphate -> ACP + 1,2-didodecanoyl-sn-glycerol 3-phosphate  (cytosol)
   Genes: LFE_RS05265

12. CDP-diacylglycerol synthetase (n-C12:0), EC 2.7.7.41
   CTP + 1,2-didodecanoyl-sn-glycerol 3-phosphate <-> PPi + H+ + CDP-1,2-didodecanoylglycerol  (cytosol)
   Genes: LFE_RS13225

13. Phosphatidylserine syntase (n-C12:0), EC 2.7.8.8
   L-Serine + CDP-1,2-didodecanoylglycerol -> CMP + 2 H+ + phosphatidylserine didodecanoyl  (cytosol)
   Genes: LFE_RS12740

14. Phosphatidylserine decarboxylase (n-C12:0), EC 4.1.1.65
   2 H+ + phosphatidylserine didodecanoyl <-> CO2 + phosphatidylethanolamine didodecanoyl  (cytosol)
   Genes: LFE_RS12745

15. Phosphatidylglycerol synthase (n-C12:0), EC 2.7.8.5
   Glycerol-3-phosphate + CDP-1,2-didodecanoylglycerol <-> CMP + Phosphatidylglycerophosphate didodecanoyl  (cytosol)
   Genes: LFE_RS04335 and LFE_RS03860

16. phosphatidylglycerol phosphate phosphatase (n-C14:0), EC 3.1.3.27
   H2O + Phosphatidylglycerophosphate didodecanoyl -> Phosphate + H+ + Phosphatidylglycerol didodecanoyl  (cytosol)
   Genes: LFE_RS07785

17. glycerol-3-phosphate acyltransferase (C14:0), EC 2.3.1.15
   Glycerol-3-phosphate + Myristoyl-ACP -> ACP + 1-tetradecanoyl-sn-glycerol 3-phosphate  (cytosol)
   Genes: LFE_RS09980 and LFE_RS03865

18. 1-tetradecanoyl-sn-glycerol 3-phosphate O-acyltransferase (n-C14:0), EC 2.3.1.51
   H+ + Myristoyl-ACP + 1-tetradecanoyl-sn-glycerol 3-phosphate -> ACP + 1,2-ditetradecanoyl-sn-glycerol 3-phosphate  (cytosol)
   Genes: LFE_RS05265

19. CDP-diacylglycerol synthetase (n-C14:0), EC 2.7.7.41
   CTP + 1,2-ditetradecanoyl-sn-glycerol 3-phosphate <-> PPi + H+ + CDP-1,2-ditetradecanoylglycerol  (cytosol)
   Genes: LFE_RS13225

20. Phosphatidylserine syntase (n-C14:0), EC 2.7.8.8
   L-Serine + CDP-1,2-ditetradecanoylglycerol -> CMP + 2 H+ + phosphatidylserine ditetradecanoyl  (cytosol)
   Genes: LFE_RS12740

21. Phosphatidylserine decarboxylase (n-C14:0), EC 4.1.1.65
   2 H+ + phosphatidylserine ditetradecanoyl <-> CO2 + phosphatidylethanolamine ditetradecanoyl  (cytosol)
   Genes: LFE_RS12745

22. Phosphatidylglycerol synthase (n-C14:0), EC 2.7.8.5
   Glycerol-3-phosphate + CDP-1,2-ditetradecanoylglycerol <-> CMP + Phosphatidylglycerophosphate ditetradecanoyl  (cytosol)
   Genes: LFE_RS04335 and LFE_RS03860

23. phosphatidylglycerol phosphate phosphatase (n-C14:0), EC 3.1.3.27
   H2O + Phosphatidylglycerophosphate ditetradecanoyl -> Phosphate + H+ + Phosphatidylglycerol ditetradecanoyl  (cytosol)
   Genes: LFE_RS07785

24. glycerol-3-phosphate acyltransferase (C18:1), EC 2.3.1.15
   2 H+ + Glycerol-3-phosphate + Octadecenoyl-ACP -> ACP + 1-octadec-11-enoyl-sn-glycerol 3-phosphate  (cytosol)
   Genes: LFE_RS09980 and LFE_RS03865

25. 1-octadec-7-enoyl-sn-glycerol 3-phosphate O-acyltransferase (n-C18:1), EC 2.3.1.51
   H+ + Octadecenoyl-ACP + 1-octadec-11-enoyl-sn-glycerol 3-phosphate -> ACP + 1,2-dioctadec-11-enoyl-sn-glycerol 3-phosphate  (cytosol)
   Genes: LFE_RS05265

26. CDP-diacylglycerol synthetase (n-C18:1), EC 2.7.7.41
   CTP + 1,2-dioctadec-11-enoyl-sn-glycerol 3-phosphate <-> PPi + H+ + CDP-1,2-dioctadec-11-enoylglycerol  (cytosol)
   Genes: LFE_RS13225

27. Phosphatidylglycerol synthase (n-C18:1), EC 2.7.8.5
   Glycerol-3-phosphate + CDP-1,2-dioctadec-11-enoylglycerol <-> CMP + Phosphatidylglycerophosphate dioctadec-11-enoyl  (cytosol)
   Genes: LFE_RS04335 and LFE_RS03860

28. phosphatidylglycerol phosphate phosphatase (n-C18:1), EC 3.1.3.27
   H2O + Phosphatidylglycerophosphate dioctadec-11-enoyl -> Phosphate + H+ + Phosphatidylglycerol dioctadec-11-enoyl  (cytosol)
   Genes: LFE_RS07785

29. Phosphatidylserine syntase (n-C18:1), EC 2.7.8.8
   L-Serine + CDP-1,2-dioctadec-11-enoylglycerol -> CMP + 2 H+ + phosphatidylserine dioctadec-11-enoyl  (cytosol)
   Genes: LFE_RS12740

30. Phosphatidylserine decarboxylase (n-C18:1), EC 4.1.1.65
   2 H+ + phosphatidylserine dioctadec-11-enoyl <-> CO2 + phosphatidylethanolamine dioctadec-11-enoyl  (cytosol)
   Genes: LFE_RS12745

31. glycerol-3-phosphate acyltransferase (C14:1), EC 2.3.1.15
   2 H+ + Glycerol-3-phosphate + Tetradecenoyl-ACP -> ACP + 1-tetradec-7-enoyl-sn-glycerol 3-phosphate  (cytosol)
   Genes: LFE_RS09980 and LFE_RS03865

32. 1-tetradec-7-enoyl-sn-glycerol 3-phosphate O-acyltransferase (n-C14:1), EC 2.3.1.51
   H+ + Tetradecenoyl-ACP + 1-tetradec-7-enoyl-sn-glycerol 3-phosphate -> ACP + 1,2-ditetradec-7-enoyl-sn-glycerol 3-phosphate  (cytosol)
   Genes: LFE_RS05265

33. CDP-diacylglycerol synthetase (n-C14:1), EC 2.7.7.41
   CTP + 1,2-ditetradec-7-enoyl-sn-glycerol 3-phosphate <-> PPi + H+ + CDP-1,2-ditetradec-7-enoylglycerol  (cytosol)
   Genes: LFE_RS13225

34. Phosphatidylglycerol synthase (n-C14:1), EC 2.7.8.5
   Glycerol-3-phosphate + CDP-1,2-ditetradec-7-enoylglycerol <-> CMP + Phosphatidylglycerophosphate ditetradec-7-enoyl  (cytosol)
   Genes: LFE_RS04335 and LFE_RS03860

35. phosphatidylglycerol phosphate phosphatase (n-C14:1), EC 3.1.3.27
   H2O + Phosphatidylglycerophosphate ditetradec-7-enoyl -> Phosphate + H+ + Phosphatidylglycerol ditetradec-7-enoyl  (cytosol)
   Genes: LFE_RS07785

36. Phosphatidylserine syntase (n-C14:1), EC 2.7.8.8
   L-Serine + CDP-1,2-ditetradec-7-enoylglycerol -> CMP + 2 H+ + phosphatidylserine ditetradec-7-enoyl  (cytosol)
   Genes: LFE_RS12740

37. Phosphatidylserine decarboxylase (n-C14:1), EC 4.1.1.65
   2 H+ + phosphatidylserine ditetradec-7-enoyl <-> CO2 + phosphatidylethanolamine ditetradec-7-enoyl  (cytosol)
   Genes: LFE_RS12745

38. glycerol-3-phosphate acyltransferase (C16:1), EC 2.3.1.15
   2 H+ + Glycerol-3-phosphate + Hexadecenoyl-ACP -> ACP + 1-hexadec-9-enoyl-sn-glycerol 3-phosphate  (cytosol)
   Genes: LFE_RS09980 and LFE_RS03865

39. 1-hexadec-7-enoyl-sn-glycerol 3-phosphate O-acyltransferase (n-C16:1), EC 2.3.1.51
   H+ + Hexadecenoyl-ACP + 1-hexadec-9-enoyl-sn-glycerol 3-phosphate -> ACP + 1,2-dihexadec-9-enoyl-sn-glycerol 3-phosphate  (cytosol)
   Genes: LFE_RS05265

40. CDP-diacylglycerol synthetase (n-C16:1), EC 2.7.7.41
   CTP + 1,2-dihexadec-9-enoyl-sn-glycerol 3-phosphate <-> PPi + H+ + CDP-1,2-dihexadec-9-enoylglycerol  (cytosol)
   Genes: LFE_RS13225

41. Phosphatidylserine syntase (n-C16:1), EC 2.7.8.8
   L-Serine + CDP-1,2-dihexadec-9-enoylglycerol -> CMP + 2 H+ + phosphatidylserine dihexadec-9-enoyl  (cytosol)
   Genes: LFE_RS12740

42. Phosphatidylserine decarboxylase (n-C16:1), EC 4.1.1.65
   2 H+ + phosphatidylserine dihexadec-9-enoyl <-> CO2 + phosphatidylethanolamine dihexadec-9enoyl  (cytosol)
   Genes: LFE_RS12745

43. Phosphatidylglycerol synthase (n-C16:1), EC 2.7.8.5
   Glycerol-3-phosphate + CDP-1,2-dihexadec-9-enoylglycerol <-> CMP + Phosphatidylglycerophosphate dihexadec-9-enoyl  (cytosol)
   Genes: LFE_RS04335 and LFE_RS03860

44. phosphatidylglycerol phosphate phosphatase (n-C16:1), EC 3.1.3.27
   H2O + Phosphatidylglycerophosphate dihexadec-9-enoyl -> Phosphate + H+ + Phosphatidylglycerol dihexadec-9-enoyl  (cytosol)
   Genes: LFE_RS07785

45. glycerol-3-phosphate acyltransferase (C16:0), EC 2.3.1.15
   2 H+ + Glycerol-3-phosphate + Palmitoyl-ACP -> ACP + 1-hexadecanoyl-sn-glycerol 3-phosphate  (cytosol)
   Genes: LFE_RS09980 and LFE_RS03865

46. 1-hexadecanoyl-sn-glycerol 3-phosphate O-acyltransferase (n-C16:0), EC 2.3.1.51
   H+ + Palmitoyl-ACP + 1-hexadecanoyl-sn-glycerol 3-phosphate -> ACP + 1,2-dihexadecanoyl-sn-glycerol 3-phosphate  (cytosol)
   Genes: LFE_RS05265

47. CDP-diacylglycerol synthetase (n-C16:0), EC 2.7.7.41
   CTP + 1,2-dihexadecanoyl-sn-glycerol 3-phosphate <-> PPi + H+ + CDP-1,2-dihexadecanoylglycerol  (cytosol)
   Genes: LFE_RS13225

48. Phosphatidylglycerol synthase (n-C16:0), EC 2.7.8.5
   Glycerol-3-phosphate + CDP-1,2-dihexadecanoylglycerol <-> CMP + Phosphatidylglycerophosphate dihexadecanoyl  (cytosol)
   Genes: LFE_RS04335 and LFE_RS03860

49. phosphatidylglycerol phosphate phosphatase (n-C16:0), EC 3.1.3.27
   H2O + Phosphatidylglycerophosphate dihexadecanoyl -> Phosphate + H+ + Phosphatidylglycerol dihexadecanoyl  (cytosol)
   Genes: LFE_RS07785

50. Phosphatidylserine syntase (n-C16:0), EC 2.7.8.8
   L-Serine + CDP-1,2-dihexadecanoylglycerol -> CMP + 2 H+ + phosphatidylserine dihexadecanoyl  (cytosol)
   Genes: LFE_RS12740

51. Phosphatidylserine decarboxylase (n-C16:0), EC 4.1.1.65
   2 H+ + phosphatidylserine dihexadecanoyl <-> CO2 + phosphatidylethanolamine dihexadecanoyl  (cytosol)
   Genes: LFE_RS12745

Genes: LFE_RS05265, LFE_RS13225, LFE_RS12740, LFE_RS12745, LFE_RS07785, LFE_RS09620, LFE_RS09980, LFE_RS03865, LFE_RS04335, LFE_RS03860

Subsystem: Glycerophospholipid metabolism